reconA (resendislab/Modeling_Heterogeneity_Cancer_Metabolism_MICOM): Miscellaneous
Organism: Homo sapiens
3 reactions and 15 genes.

reaction | equation | compartment | EC | gene rule | PMID
carboxylic acid dissociation | H2O + CO2 ⇌ H+ + hydrogencarbonate | cytoplasm | 4.2.1.1 | CA1 or CA12 or CA14 or CA2 or CA3 or CA4 or CA6 or CA7 or CA9 or CA13 | 11101628, 11172051, 11676494, 14600151, 7574487
carboxylic acid dissociation | H2O + CO2 ⇌ H+ + hydrogencarbonate | mitochondrion | 4.2.1.1 | CA5A or CA5B | 10677517
inorganic diphosphatase, endoplasmic reticulum | H2O + diphosphate(3-) → H+ + 2 phosphate | endoplasmic reticulum | 3.6.1.1 | G6PC3 or G6PC2 or G6PC1 | -